One subsystem of Oribacterium_sp._P6A1_[OrispP6A1_FD]-draft (thh32/MiMiC2), a genome-scale metabolic model of Oribacterium sp. P6A1: 3 reactions and 11 genes.

1. ATP phosphohydrolase (protein-secreting), EC 7.5.2.1, 3.6.3.19
   H2O + ATP → Phosphate + H+ + ADP  (cytosol)
   Genes: (scaffold00003_177728_176808 and scaffold00004_21410_22897 and scaffold00004_24029_25387) or scaffold00001_206846_205902 or scaffold00003_178867_177908 or scaffold00004_53372_54082 or scaffold00009_87084_86059 or scaffold00011_50204_49101 or scaffold00031_11259_9517 or scaffold00041_1626_2672

2. UTP:ammonia ligase(ADP-forming), EC 6.3.4.2
   NH3 + ATP + UTP → Phosphate + 2 H+ + ADP + CTP  (cytosol)
   Genes: scaffold00003_93798_92212

3. UTP:L-glutamine amido-ligase (ADP-forming), EC 6.3.4.2
   H2O + ATP + L-Glutamine + UTP → Phosphate + 2 H+ + ADP + L-Glutamate + CTP  (cytosol)
   Genes: scaffold00003_93798_92212

Genes: scaffold00003_177728_176808, scaffold00004_21410_22897, scaffold00004_24029_25387, scaffold00001_206846_205902, scaffold00003_178867_177908, scaffold00004_53372_54082, scaffold00009_87084_86059, scaffold00011_50204_49101, scaffold00031_11259_9517, scaffold00041_1626_2672, scaffold00003_93798_92212

Subsystem: UTP and CTP dephosphorylation I